phospholipid biosynthesis CL(16:0/19:0cycv8c/16:0/14:0) (PW001391)

Organism: Escherichia coli K-12 MG1655
Source: ECMDB

Reactions of these enzymes among the pathway's metabolites
1. Dihydroxyacetone phosphate + Hydrogen Ion + NADPH => NADP + Glycerol 3-phosphate; enzyme: Glycerol-3-phosphate dehydrogenase [NAD(P)+] (gpsA)
2. DG(19:1(9Z)/18:1(9Z)/0:0) + Hydrogen Ion + Cytidine triphosphate => Pyrophosphate + CDP-DG(19:1(9Z)/18:1(9Z)); enzyme: Phosphatidate cytidylyltransferase (cdsA)
3. CDP-DG(19:1(9Z)/18:1(9Z)) + Glycerol 3-phosphate => Hydrogen Ion + Cytidine monophosphate + PGP(18:1(9Z)/18:1(9Z)); enzyme: CDP-diacylglycerol--glycerol-3-phosphate 3-phosphatidyltransferase (pgsA)
4. CDP-DG(19:1(9Z)/18:1(9Z)) + Glycerol 3-phosphate => PGP(16:0/16:0) + Cytidine monophosphate + Hydrogen Ion; enzyme: CDP-diacylglycerol--glycerol-3-phosphate 3-phosphatidyltransferase (pgsA)
5. PGP(16:0/16:0) + Water => PG(16:0/16:0) + Phosphate; enzyme: Phosphatidylglycerophosphatase A (pgpA), Phosphatidylglycerophosphatase B (pgpB)

Proteins
1-acyl-sn-glycerol-3-phosphate acyltransferase (plsC, b3018, P26647); Acyl carrier protein (acpP, b1094, P0A6A8); CDP-diacylglycerol--glycerol-3-phosphate 3-phosphatidyltransferase (pgsA, b1912, P0ABF8); CDP-diacylglycerol--serine O-phosphatidyltransferase (pssA, b2585, P23830); Cardiolipin synthase C (clsC, b1046, P75919); Glycerol-3-phosphate acyltransferase (plsB, b4041, P0A7A7); Glycerol-3-phosphate dehydrogenase [NAD(P)+] (gpsA, b3608, P0A6S7); Phosphatidate cytidylyltransferase (cdsA, b0175, P0ABG1); Phosphatidylglycerophosphatase A (pgpA, b0418, P18200); Phosphatidylglycerophosphatase B (pgpB, b1278, P0A924); Phosphatidylserine decarboxylase proenzyme (psd, b4160, P0A8K1)

Metabolites
CDP-DG(19:1(9Z)/18:1(9Z)); CL(16:0/19:0cycv8c/16:0/14:0); Carbon dioxide; Coenzyme A; Cytidine monophosphate; Cytidine triphosphate; DG(19:1(9Z)/18:1(9Z)/0:0); Dihydroxyacetone phosphate; Ethanolamine; Glycerol 3-phosphate; Hydrogen ion; L-Serine; LPA(18:1(9Z)/0:0); NADP; NADPH; Octadecenoyl-CoA (N-C18:1CoA); PE(14:0/19:iso); PG(16:0/16:0); PGP(16:0/16:0); PGP(18:1(9Z)/18:1(9Z)); PS(14:0/19:iso); PS(19:iso/18:1(9Z)); Phosphate; Pyrophosphate; Stearoyl-CoA; Water